Reactions with no subsystem in Herbaspirillum hiltneri N3 (part 2 of 2)
Subsystem of KBase model GCF_001267925.1, a genome-scale metabolic model of Herbaspirillum hiltneri N3. It holds 219 reactions and 243 genes.

108. 8-methyl-3-hydroxy-decanoyl-ACP hydro-lyase, EC 4.2.1.0
   8-methyl-3-hydroxy-decanoyl-ACP → H2O + 8-methyl-trans-dec-2-enoyl-ACP  (cytosol)

109. 8-methyl-trans-dec-2-enoyl-ACP:NAD+ oxidoreductase (A-specific), EC 1.3.1.0
   NADH + H+ + 8-methyl-trans-dec-2-enoyl-ACP → NAD + 8-methyl-decanoyl-ACP  (cytosol)
   Genes: F506_RS18455

110. 8-methyl-decanoyl-ACP:malonyl-[acyl-carrier-protein] C-acyltransferase (decarboxylating), EC 2.3.1.0
   Malonyl-acyl-carrierprotein- + 8-methyl-decanoyl-ACP → CO2 + ACP + 10-methyl-3-oxo-dodecanoyl-ACP  (cytosol)
   Genes: F506_RS09320 and F506_RS09340

111. 10-methyl-3-oxo-dodecanoyl-ACP:NADP+ oxidoreductase, EC 1.1.1.0
   NADPH + H+ + 10-methyl-3-oxo-dodecanoyl-ACP ⇌ NADP + 10-methyl-3-hydroxy-dodecanoyl-ACP  (cytosol)
   Genes: F506_RS02655 and F506_RS11340 and F506_RS19005 and F506_RS05830 and F506_RS12330 and F506_RS09330 and F506_RS19170 and F506_RS22175 and F506_RS00055 and F506_RS03945 and F506_RS05075 and F506_RS01525 and F506_RS00960 and F506_RS19645 and F506_RS06185 and F506_RS00200 and F506_RS06155 and F506_RS04810 and F506_RS16025 and F506_RS06195 and F506_RS21965 and F506_RS12265 and F506_RS05835 and F506_RS03980 and F506_RS19625 and F506_RS08480 and F506_RS02665 and F506_RS07695

112. 10-methyl-3-hydroxy-dodecanoyl-ACP hydro-lyase, EC 4.2.1.0
   10-methyl-3-hydroxy-dodecanoyl-ACP → H2O + 10-methyl-trans-dodec-2-enoyl-ACP  (cytosol)

113. 10-methyl-trans-dodec-2-enoyl-ACP:NAD+ oxidoreductase (A-specific), EC 1.3.1.0
   NADH + H+ + 10-methyl-trans-dodec-2-enoyl-ACP → NAD + 10-methyl-dodecanoyl-ACP  (cytosol)
   Genes: F506_RS18455

114. 10-methyl-dodecanoyl-ACP:malonyl-[acyl-carrier-protein] C-acyltransferase (decarboxylating), EC 2.3.1.0
   Malonyl-acyl-carrierprotein- + 10-methyl-dodecanoyl-ACP → CO2 + ACP + 12-methyl-3-oxo-tetra-decanoyl-ACP  (cytosol)
   Genes: F506_RS09320 and F506_RS09340

115. 12-methyl-3-oxo-tetra-decanoyl-ACP:NADP+ oxidoreductase, EC 1.1.1.0
   NADPH + H+ + 12-methyl-3-oxo-tetra-decanoyl-ACP ⇌ NADP + 12-methyl-3-hydroxy-tetra-decanoyl-ACP  (cytosol)
   Genes: F506_RS02655 and F506_RS11340 and F506_RS19005 and F506_RS05830 and F506_RS12330 and F506_RS09330 and F506_RS19170 and F506_RS22175 and F506_RS00055 and F506_RS03945 and F506_RS05075 and F506_RS01525 and F506_RS00960 and F506_RS19645 and F506_RS06185 and F506_RS00200 and F506_RS06155 and F506_RS04810 and F506_RS16025 and F506_RS06195 and F506_RS21965 and F506_RS12265 and F506_RS05835 and F506_RS03980 and F506_RS19625 and F506_RS08480 and F506_RS02665 and F506_RS07695

116. 12-methyl-3-hydroxy-tetra-decanoyl-ACP hydro-lyase, EC 4.2.1.0
   12-methyl-3-hydroxy-tetra-decanoyl-ACP → H2O + 12-methyl-trans-tetra-dec-2-enoyl-ACP  (cytosol)

117. 12-methyl-trans-tetra-dec-2-enoyl-ACP:NAD+ oxidoreductase (A-specific), EC 1.3.1.0
   NADH + H+ + 12-methyl-trans-tetra-dec-2-enoyl-ACP → NAD + 12-methyl-tetra-decanoyl-ACP  (cytosol)
   Genes: F506_RS18455

118. 12-methyl-tetra-decanoyl-ACP:malonyl-[acyl-carrier-protein] C-acyltransferase (decarboxylating), EC 2.3.1.0
   Malonyl-acyl-carrierprotein- + 12-methyl-tetra-decanoyl-ACP → CO2 + ACP + 14-methyl-3-oxo-hexa-decanoyl-ACP  (cytosol)
   Genes: F506_RS09320 and F506_RS09340

119. 14-methyl-3-oxo-hexa-decanoyl-ACP:NADP+ oxidoreductase, EC 1.1.1.0
   NADPH + H+ + 14-methyl-3-oxo-hexa-decanoyl-ACP ⇌ NADP + 14-methyl-3-hydroxy-hexa-decanoyl-ACP  (cytosol)
   Genes: F506_RS02655 and F506_RS11340 and F506_RS19005 and F506_RS05830 and F506_RS12330 and F506_RS09330 and F506_RS19170 and F506_RS22175 and F506_RS00055 and F506_RS03945 and F506_RS05075 and F506_RS00960 and F506_RS01525 and F506_RS19645 and F506_RS06185 and F506_RS00200 and F506_RS06155 and F506_RS04810 and F506_RS16025 and F506_RS06195 and F506_RS21965 and F506_RS05835 and F506_RS12265 and F506_RS03980 and F506_RS19625 and F506_RS08480 and F506_RS02665 and F506_RS07695

120. 14-methyl-3-hydroxy-hexa-decanoyl-ACP hydro-lyase, EC 4.2.1.0
   14-methyl-3-hydroxy-hexa-decanoyl-ACP → H2O + 14-methyl-trans-hexa-dec-2-enoyl-ACP  (cytosol)

121. 14-methyl-trans-hexa-dec-2-enoyl-ACP:NAD+ oxidoreductase (A-specific), EC 1.3.1.0
   NADH + H+ + 14-methyl-trans-hexa-dec-2-enoyl-ACP → NAD + 14-methyl-hexa-decanoyl-ACP  (cytosol)
   Genes: F506_RS18455

122. anteisoheptadecanoyl-lipoteichoic acid synthesis (n=24), linked, N-acetylglucosamine substituted, EC 2.7.8.-
   24 UDP-N-acetylglucosamine + Anteisoheptadecanoyllipoteichoic acid (n=24), linked, unsubstituted ⇌ 24 UDP + Anteisoheptadecanoyllipoteichoic acid (n=24), linked, N-acetyl-D-glucosamine  (cytosol)
   Genes: F506_RS01320

123. citrate hydroxymutase, EC 4.2.1.3
   Citrate ⇌ Isocitrate  (cytosol)
   Genes: F506_RS10770

124. carbamate hydro-lyase, EC 4.2.1.104
   H2O + Cyanate → Carbamate  (cytosol)
   Genes: F506_RS08510

125. DNA replication
   → DNA replication  (cytosol)
   Genes: F506_RS01020 and F506_RS00005 and F506_RS03295 and F506_RS06450 and F506_RS00335 and F506_RS11600 and F506_RS14695 and F506_RS03800 and F506_RS00015 and F506_RS11980 and F506_RS17605 and F506_RS00010 and F506_RS07135 and F506_RS05715 and F506_RS15015 and F506_RS11930 and F506_RS01655 and F506_RS06240 and F506_RS11610 and F506_RS21045 and F506_RS07360 and F506_RS20965 and F506_RS17595 and F506_RS16485

126. rxn12008, EC 2.5.1.-
   Isopentenyldiphosphate + all-trans-Heptaprenyl diphosphate → PPi + H+ + Farnesylfarnesylgeraniol  (cytosol)
   Genes: F506_RS00650

127. aminopeptidase, EC 3.4.13.18
   H2O + gly-asp-L ⇌ Glycine + L-Aspartate  (cytosol)
   Genes: (F506_RS11655 and F506_RS02720 and F506_RS02625) or F506_RS15120 or F506_RS07530 or F506_RS17485 or F506_RS17485

128. Gly-Phe aminopeptidase, EC 3.4.11.2
   H2O + Gly-Phe ⇌ Glycine + L-Phenylalanine  (cytosol)
   Genes: (F506_RS11655 and F506_RS02720 and F506_RS02625) or F506_RS15120 or F506_RS07530 or F506_RS17485 or F506_RS17485

129. aminopeptidase, EC 3.4.13.18
   H2O + L-alanylglycine ⇌ Glycine + L-Alanine  (cytosol)
   Genes: (F506_RS11655 and F506_RS02720 and F506_RS02625) or F506_RS15120 or F506_RS07530 or F506_RS17485 or F506_RS17485

130. Gly-Try aminopeptidase, EC 3.4.11.2
   H2O + Gly-Tyr ⇌ Glycine + L-Tyrosine  (cytosol)
   Genes: (F506_RS11655 and F506_RS02720 and F506_RS02625) or F506_RS15120 or F506_RS07530 or F506_RS17485 or F506_RS17485

131. aminopeptidase, EC 3.4.13.18
   H2O + Gly-Gln ⇌ Glycine + L-Glutamine  (cytosol)
   Genes: (F506_RS11655 and F506_RS02720 and F506_RS02625) or F506_RS15120 or F506_RS07530 or F506_RS17485 or F506_RS17485

132. Gly-Cys aminopeptidase, EC 3.4.11.2
   H2O + Gly-Cys ⇌ Glycine + L-Cysteine  (cytosol)
   Genes: (F506_RS11655 and F506_RS02720 and F506_RS02625) or F506_RS15120 or F506_RS07530 or F506_RS17485 or F506_RS17485

133. methionyl aminopeptidase
   H2O + gly-glu-L ⇌ L-Glutamate + Glycine  (cytosol)
   Genes: (F506_RS11655 and F506_RS02720 and F506_RS02625) or F506_RS15120 or F506_RS07530 or F506_RS17485 or F506_RS17485

134. 10-Formyltetrahydrofolate:L-glutamate ligase (ADP-forming), EC 6.3.2.12, 6.3.2.17
   ATP + L-Glutamate + 10-Formyltetrahydrofolate → ADP + Phosphate + H+ + 10-Formyl-THF-L-glutamate  (cytosol)
   Genes: F506_RS08665

135. methionyl aminopeptidase
   H2O + ala-L-glu-L ⇌ L-Glutamate + L-Alanine  (cytosol)
   Genes: (F506_RS11655 and F506_RS02720 and F506_RS02625) or F506_RS15120 or F506_RS07530 or F506_RS17485 or F506_RS17485

136. 4-Hydroxy-L-glutamate:2-oxoglutarate aminotransferase, EC 2.6.1.23
   2-Oxoglutarate + 4-Hydroxy-L-glutamate ⇌ L-Glutamate + 4-Hydroxy-2-oxoglutarate  (cytosol)
   Genes: F506_RS16440 and F506_RS04530 and F506_RS12395 and F506_RS14140 and F506_RS10490 and F506_RS13905 and F506_RS17695 and F506_RS10625 and F506_RS12620 and F506_RS05775 and F506_RS20335 and F506_RS15660

137. gamma-glutamyltranspeptidase family protein, EC 2.3.2.2
   L-Glutamate + H+ + L-3-Cyanoalanine → H2O + CO2 + gamma-Glutamyl-3-aminopropiononitrile  (cytosol)
   Genes: F506_RS00160 and F506_RS05280 and F506_RS05310

138. methionyl aminopeptidase
   H2O + ala-L-Thr-L ⇌ L-Alanine + L-Threonine  (cytosol)
   Genes: (F506_RS11655 and F506_RS02720 and F506_RS02625) or F506_RS15120 or F506_RS07530 or F506_RS17485 or F506_RS17485

139. aminopeptidase, EC 3.4.13.18
   H2O + Ala-Gln ⇌ L-Alanine + L-Glutamine  (cytosol)
   Genes: (F506_RS11655 and F506_RS02720 and F506_RS02625) or F506_RS15120 or F506_RS07530 or F506_RS17485 or F506_RS17485

140. aminopeptidase, EC 3.4.13.18
   H2O + ala-L-asp-L ⇌ L-Alanine + L-Aspartate  (cytosol)
   Genes: (F506_RS11655 and F506_RS02720 and F506_RS02625) or F506_RS15120 or F506_RS07530 or F506_RS17485 or F506_RS17485

141. aminopeptidase, EC 3.4.13.18
   H2O + Ala-His ⇌ L-Alanine + L-Histidine  (cytosol)
   Genes: (F506_RS11655 and F506_RS02720 and F506_RS02625) or F506_RS15120 or F506_RS07530 or F506_RS17485 or F506_RS17485

142. methionyl aminopeptidase
   H2O + H+ + met-L-ala-L ⇌ L-Alanine + L-Methionine  (cytosol)
   Genes: (F506_RS11655 and F506_RS02720 and F506_RS02625) or F506_RS15120 or F506_RS07530 or F506_RS17485 or F506_RS17485

143. aminopeptidase, EC 3.4.13.18
   H2O + Gly-Met ⇌ Glycine + L-Methionine  (cytosol)
   Genes: (F506_RS11655 and F506_RS02720 and F506_RS02625) or F506_RS15120 or F506_RS07530 or F506_RS17485 or F506_RS17485

144. Gly-Leu aminopeptidase, EC 3.4.11.2
   H2O + Gly-Leu ⇌ Glycine + L-Leucine  (cytosol)
   Genes: (F506_RS11655 and F506_RS02720 and F506_RS02625) or F506_RS15120 or F506_RS07530 or F506_RS17485 or F506_RS17485

145. methionyl aminopeptidase
   H2O + gly-asn-L ⇌ Glycine + L-Asparagine  (cytosol)
   Genes: (F506_RS11655 and F506_RS02720 and F506_RS02625) or F506_RS15120 or F506_RS07530 or F506_RS17485 or F506_RS17485

146. L-phenylalanine,tetrahydrobiopterin:oxygen oxidoreductase(4-hydroxylating), EC 1.14.16.1
   O2 + L-Phenylalanine + Tetrahydrobiopterin → L-Tyrosine + 4a-Hydroxytetrahydrobiopterin  (cytosol)
   Genes: F506_RS03005

147. 4a-hydroxytetrahydrobiopterin hydro-lyase, EC 4.2.1.96
   4a-Hydroxytetrahydrobiopterin ⇌ H2O + Dihydrobiopterin  (cytosol)
   Genes: F506_RS18545

148. NAD kinase (dTTP), EC 2.7.1.23
   NAD + TTP ⇌ NADP + H+ + dTDP  (cytosol)
   Genes: F506_RS06330

149. palmitoyl-lipoteichoic acid synthesis (n=24), linked, N-acetylglucosamine substituted, EC 2.7.8.-
   24 UDP-N-acetylglucosamine + Palmitoyllipoteichoic acid (n=24), linked, unsubstituted ⇌ 24 UDP + Palmitoyllipoteichoic acid (n=24), linked, N-acetyl-D-glucosamine  (cytosol)
   Genes: F506_RS01320

150. methionyl aminopeptidase
   H2O + gly-pro-L → Glycine + L-Proline  (cytosol)
   Genes: (F506_RS11655 and F506_RS02720 and F506_RS02625) or F506_RS15120 or F506_RS07530 or F506_RS17485 or F506_RS17485

151. (S)-2-methylbutanoyl-CoA:oxygen 2,3-oxidoreductase, EC 1.3.99.2
   O2 + 2 2-Methylbutyryl-CoA → 2 H2O + 2 Tiglyl-CoA  (cytosol)
   Genes: F506_RS01515 and F506_RS01530 and F506_RS05480

152. FACOAL150(anteiso), EC 6.2.1.3
   ATP + CoA + fa4 → PPi + AMP + fa4coa  (cytosol)
   Genes: F506_RS02120 and F506_RS12165 and F506_RS02350 and F506_RS17580 and F506_RS00225

153. anteisopentadecanoyl-lipoteichoic acid synthesis (n=24), linked, N-acetylglucosamine substituted, EC 2.7.8.-
   24 UDP-N-acetylglucosamine + Anteisopentadecanoyllipoteichoic acid (n=24), linked, unsubstituted ⇌ 24 UDP + Anteisopentadecanoyllipoteichoic acid (n=24), linked, N-acetyl-D-glucosamine  (cytosol)
   Genes: F506_RS01320

154. NCAIR synthetase and NCAIR mutase
   ATP + H2CO3 + AIR → ADP + Phosphate + H+ + 5'-Phosphoribosyl-4-carboxy-5-aminoimidazole  (cytosol)
   Genes: F506_RS06655 and F506_RS06660

155. FMN-dependent monooxygenase (hexanesulfonate)
   O2 + FMNH2 + hexanesulfonate → H2O + FMN + H+ + Sulfite + hexanal  (cytosol)
   Genes: F506_RS14450

156. 14-methyl-trans-pentadec-2-enoyl-ACP:NAD+ oxidoreductase (A-specific), EC 1.3.1.0
   NADH + H+ + 14-methyl-trans-pentadec-2-enoyl-ACP → NAD + 14-methyl-pentadecanoyl-ACP  (cytosol)
   Genes: F506_RS18455

157. 4-amino-5-hydroxymethyl-2-methylpyrimidine synthetase
   H2O + AIR ⇌ 0.5 O2 + Phosphate + H+ + Glycolaldehyde + Toxopyrimidine  (cytosol)
   Genes: F506_RS00985

158. Acetyl-CoA:carbon-dioxide ligase (ADP-forming), EC 6.4.1.2
   Acetyl-CoA + Carboxybiotin-carboxyl-carrier protein → Malonyl-CoA + Holo-[carboxylase]  (cytosol)
   Genes: F506_RS11060 and F506_RS08660

159. 10-methyl-trans-undec-2-enoyl-ACP:NAD+ oxidoreductase (A-specific), EC 1.3.1.0
   NADH + H+ + 10-methyl-trans-undec-2-enoyl-ACP → NAD + 10-methyl-undecanoyl-ACP  (cytosol)
   Genes: F506_RS18455

160. 10-methyl-undecanoyl-ACP:malonyl-[acyl-carrier-protein] C-acyltransferase (decarboxylating), EC 2.3.1.0
   Malonyl-acyl-carrierprotein- + 10-methyl-undecanoyl-ACP → CO2 + ACP + 12-methyl-3-oxo-tridecanoyl-ACP  (cytosol)
   Genes: F506_RS09320 and F506_RS09340

161. 12-methyl-3-oxo-tridecanoyl-ACP:NADP+ oxidoreductase, EC 1.1.1.0
   NADPH + H+ + 12-methyl-3-oxo-tridecanoyl-ACP ⇌ NADP + 12-methyl-3-hydroxy-tridecanoyl-ACP  (cytosol)
   Genes: F506_RS02655 and F506_RS11340 and F506_RS19005 and F506_RS05830 and F506_RS12330 and F506_RS09330 and F506_RS19170 and F506_RS22175 and F506_RS00055 and F506_RS03945 and F506_RS05075 and F506_RS00960 and F506_RS01525 and F506_RS19645 and F506_RS06185 and F506_RS00200 and F506_RS06155 and F506_RS04810 and F506_RS16025 and F506_RS06195 and F506_RS21965 and F506_RS05835 and F506_RS12265 and F506_RS03980 and F506_RS19625 and F506_RS08480 and F506_RS02665 and F506_RS07695

162. 6-methyl-trans-hept-2-enoyl-ACP:NAD+ oxidoreductase (A-specific), EC 1.3.1.0
   NADH + H+ + 6-methyl-trans-hept-2-enoyl-ACP → NAD + 6-methyl-heptanoyl-ACP  (cytosol)
   Genes: F506_RS18455

163. 6-methyl-heptanoyl-ACP:malonyl-[acyl-carrier-protein] C-acyltransferase (decarboxylating), EC 2.3.1.0
   Malonyl-acyl-carrierprotein- + 6-methyl-heptanoyl-ACP → CO2 + ACP + 8-methyl-3-oxo-nonanoyl-ACP  (cytosol)
   Genes: F506_RS09320 and F506_RS09340

164. 8-methyl-3-oxo-nonanoyl-ACP:NADP+ oxidoreductase, EC 1.1.1.0
   NADPH + H+ + 8-methyl-3-oxo-nonanoyl-ACP ⇌ NADP + 8-methyl-3-hydroxy-nonanoyl-ACP  (cytosol)
   Genes: F506_RS07695 and F506_RS02655 and F506_RS11340 and F506_RS19005 and F506_RS05830 and F506_RS12330 and F506_RS09330 and F506_RS19170 and F506_RS22175 and F506_RS00055 and F506_RS03945 and F506_RS01525 and F506_RS00960 and F506_RS19645 and F506_RS06185 and F506_RS00200 and F506_RS06155 and F506_RS04810 and F506_RS16025 and F506_RS06195 and F506_RS21965 and F506_RS05835 and F506_RS12265 and F506_RS03980 and F506_RS19625 and F506_RS08480 and F506_RS02665 and F506_RS05075

165. guanylate kinase (GMP:dATP)
   H+ + dATP + GMP ⇌ GDP + dADP  (cytosol)
   Genes: F506_RS16235

166. RNA transcription
   → RNA transcription  (cytosol)
   Genes: F506_RS07140 and F506_RS02995 and F506_RS20640 and F506_RS21685 and F506_RS17140 and F506_RS21520 and F506_RS09385 and F506_RS21690 and F506_RS20645 and F506_RS03900 and F506_RS05730

167. Ferrocytochrome-c:oxygen oxidoreductase, EC 1.7.2.1, 1.9.3.1
   O2 + 4 H+ + 4 Cytochrome c2+ ⇌ 2 H2O + 4 Cytochrome c3+  (cytosol)
   Genes: F506_RS03360 or F506_RS12735 or F506_RS03365 or F506_RS12725 or F506_RS12720 or F506_RS03380

168. aldehyde dehydrogenase (aminoacetaldehyde, NAD)
   H2O + NAD + Aminoacetaldehyde → NADH + Glycine + 2 H+  (cytosol)
   Genes: F506_RS16145 and F506_RS21190 and F506_RS12325 and F506_RS19610 and F506_RS11110

169. aminopeptidase, EC 3.4.13.18
   H2O + Ala-Leu → L-Alanine + L-Leucine  (cytosol)
   Genes: (F506_RS11655 and F506_RS02720 and F506_RS02625) or F506_RS15120 or F506_RS07530 or F506_RS17485 or F506_RS17485

170. FACOAL170(anteiso), EC 6.2.1.3
   ATP + CoA + fa12 → PPi + AMP + fa12coa  (cytosol)
   Genes: F506_RS12165 and F506_RS02120 and F506_RS02350 and F506_RS17580 and F506_RS00225

171. 2-octaprenyl-6-methoxyphenol hydroxylase
   O2 + 2-Octaprenyl-6-methoxyphenol → H2O + 2-Octaprenyl-6-methoxy-1,4-benzoquinone  (cytosol)
   Genes: F506_RS06790

172. Protein biosynthesis
   → Protein biosynthesis  (cytosol)
   Genes: F506_RS18795 and F506_RS08965 and F506_RS07125 and F506_RS21580 and F506_RS04400 and F506_RS21555 and F506_RS06865 and F506_RS16735 and F506_RS21525 and F506_RS21665 and F506_RS21600 and F506_RS21585 and F506_RS10420 and F506_RS06250 and F506_RS21575 and F506_RS21565 and F506_RS21645 and F506_RS20625 and F506_RS09310 and F506_RS08725 and F506_RS11050 and F506_RS20620 and F506_RS02205 and F506_RS21515 and F506_RS00950 and F506_RS16935 and F506_RS17135 and F506_RS21605 and F506_RS21535 and F506_RS20650 and F506_RS03810 and F506_RS11065 and F506_RS21625 and F506_RS21610 and F506_RS15465 and F506_RS15460 and F506_RS21700 and F506_RS08970 and F506_RS11660 and F506_RS18735 and F506_RS00660 and F506_RS05690 and F506_RS20660 and F506_RS21620 and F506_RS00870 and F506_RS21530 and F506_RS10415 and F506_RS02200 and F506_RS00655 and F506_RS15470 and F506_RS07080 and F506_RS21640 and F506_RS21630 and F506_RS21695 and F506_RS21550 and F506_RS21560 and F506_RS21670 and F506_RS21590 and F506_RS21705 and F506_RS21595 and F506_RS14955 and F506_RS20370 and F506_RS21635 and F506_RS10920 and F506_RS21570 and F506_RS20655 and F506_RS09260 and F506_RS04395 and F506_RS06860 and F506_RS15480 and F506_RS15455 and F506_RS21650 and F506_RS17100 and F506_RS10405 and F506_RS03830 and F506_RS04390 and F506_RS14970 and F506_RS21615

173. FMNH2-dependent monooxygenase (butanesulfonate), EC 1.14.14.5
   O2 + FMNH2 + butanesulfonate → H2O + FMN + H+ + Sulfite + Butanal  (cytosol)
   Genes: F506_RS14450

174. ATP:D-fructose 6-phosphotransferase, EC 2.7.1.1, 2.7.1.4
   ATP + D-Fructose ⇌ ADP + H+ + D-fructose-6-phosphate  (cytosol)
   Genes: F506_RS01025 and F506_RS11360

175. D-mannose-6-phosphate aldose-ketose-isomerase, EC 5.3.1.8
   D-mannose-6-phosphate ⇌ D-fructose-6-phosphate  (cytosol)
   Genes: F506_RS20970 and F506_RS19640

176. D-glucose-6-phosphate aldose-ketose-isomerase, EC 5.3.1.9
   D-glucose-6-phosphate ⇌ D-fructose-6-phosphate  (cytosol)
   Genes: F506_RS20900

177. 2-Acetolactate methylmutase, EC 5.4.99.3
   ALCTT ⇌ 2-Oxo-3-hydroxyisovalerate  (cytosol)
   Genes: F506_RS05850 and F506_RS13945

178. 3-Oxooctodecanoyl-ACP:malonyl-[acyl-carrier-protein] C-acyltransferase (decarboxylating), EC 2.3.1.0
   hexadecanoyl-acp + Malonyl-acyl-carrierprotein- → CO2 + ACP + 3-Oxooctodecanoyl-ACP  (cytosol)
   Genes: F506_RS09320 and F506_RS09340

179. 3-Hydroxyoctodecanoyl-ACP:NADP+ oxidoreductase, EC 1.1.1.0
   NADPH + H+ + 3-Oxooctodecanoyl-ACP ⇌ NADP + 3-Hydroxyoctodecanoyl-ACP  (cytosol)
   Genes: F506_RS02655 and F506_RS11340 and F506_RS19005 and F506_RS05830 and F506_RS12330 and F506_RS09330 and F506_RS19170 and F506_RS22175 and F506_RS00055 and F506_RS03945 and F506_RS05075 and F506_RS00960 and F506_RS01525 and F506_RS19645 and F506_RS06185 and F506_RS00200 and F506_RS06155 and F506_RS04810 and F506_RS16025 and F506_RS06195 and F506_RS21965 and F506_RS05835 and F506_RS12265 and F506_RS03980 and F506_RS19625 and F506_RS08480 and F506_RS02665 and F506_RS07695

180. isopentadecanoyl-lipoteichoic acid synthesis (n=24), linked, N-acetylglucosamine substituted, EC 2.7.8.-
   24 UDP-N-acetylglucosamine + Isopentadecanoyllipoteichoic acid (n=24), linked, unsubstituted ⇌ 24 UDP + Isopentadecanoyllipoteichoic acid (n=24), linked, N-acetyl-D-glucosamine  (cytosol)
   Genes: F506_RS01320

181. rxn04132
   H2O + 5-Hydroxyisourate → CO2 + H+ + (R)-Allantoin  (cytosol)

182. isoheptadecanoyl-lipoteichoic acid synthesis (n=24), linked, N-acetylglucosamine substituted, EC 2.7.8.-
   24 UDP-N-acetylglucosamine + Isoheptadecanoyllipoteichoic acid (n=24), linked, unsubstituted ⇌ 24 UDP + Isoheptadecanoyllipoteichoic acid (n=24), linked, N-acetyl-D-glucosamine  (cytosol)
   Genes: F506_RS01320

183. FACOAL140(ISO), EC 6.2.1.3
   ATP + CoA + fa1 → PPi + AMP + fa1coa  (cytosol)
   Genes: F506_RS02120 and F506_RS12165 and F506_RS02350 and F506_RS17580 and F506_RS00225

184. malonate carboxy-lyase (biotin-independent/biotin-dependent), EC 4.1.1.88, 4.1.1.89
   H+ + Malonate → CO2 + Acetate  (cytosol)
   Genes: F506_RS15770 and F506_RS15775 and F506_RS15755 and F506_RS15765 and F506_RS15760

185. 4-methyl-trans-pent-2-enoyl-ACP:NAD+ oxidoreductase (A-specific), EC 1.3.1.0
   NADH + H+ + 4-methyl-trans-pent-2-enoyl-ACP → NAD + 4-methyl-pentanoyl-ACP  (cytosol)
   Genes: F506_RS18455

186. 4-methyl-pentanoyl-ACP:malonyl-[acyl-carrier-protein] C-acyltransferase (decarboxylating), EC 2.3.1.0
   Malonyl-acyl-carrierprotein- + 4-methyl-pentanoyl-ACP → CO2 + ACP + 6-methyl-3-oxo-heptanoyl-ACP  (cytosol)
   Genes: F506_RS09320 and F506_RS09340

187. 6-methyl-3-oxo-heptanoyl-ACP:NADP+ oxidoreductase, EC 1.1.1.0
   NADPH + H+ + 6-methyl-3-oxo-heptanoyl-ACP ⇌ NADP + 6-methyl-3-hydroxy-heptanoyl-ACP  (cytosol)
   Genes: F506_RS07695 and F506_RS02655 and F506_RS11340 and F506_RS19005 and F506_RS05830 and F506_RS12330 and F506_RS09330 and F506_RS19170 and F506_RS22175 and F506_RS00055 and F506_RS03945 and F506_RS00960 and F506_RS01525 and F506_RS19645 and F506_RS06185 and F506_RS00200 and F506_RS06155 and F506_RS04810 and F506_RS16025 and F506_RS06195 and F506_RS21965 and F506_RS12265 and F506_RS05835 and F506_RS03980 and F506_RS19625 and F506_RS08480 and F506_RS02665 and F506_RS05075

188. 12-methyl-trans-tridec-2-enoyl-ACP:NAD+ oxidoreductase (A-specific), EC 1.3.1.0
   NADH + H+ + 12-methyl-trans-tridec-2-enoyl-ACP → NAD + 12-methyl-tridecanoyl-ACP  (cytosol)
   Genes: F506_RS18455

189. 12-methyl-tridecanoyl-ACP:malonyl-[acyl-carrier-protein] C-acyltransferase (decarboxylating), EC 2.3.1.0
   Malonyl-acyl-carrierprotein- + 12-methyl-tridecanoyl-ACP → CO2 + ACP + 14-methyl-3-oxo-pentadecanoyl-ACP  (cytosol)
   Genes: F506_RS09320 and F506_RS09340

190. 14-methyl-3-oxo-pentadecanoyl-ACP:NADP+ oxidoreductase, EC 1.1.1.0
   NADPH + H+ + 14-methyl-3-oxo-pentadecanoyl-ACP ⇌ NADP + 14-methyl-3-hydroxy-pentadecanoyl-ACP  (cytosol)
   Genes: F506_RS07695 and F506_RS02655 and F506_RS11340 and F506_RS19005 and F506_RS05830 and F506_RS12330 and F506_RS09330 and F506_RS19170 and F506_RS22175 and F506_RS00055 and F506_RS03945 and F506_RS01525 and F506_RS00960 and F506_RS19645 and F506_RS06185 and F506_RS00200 and F506_RS06155 and F506_RS04810 and F506_RS16025 and F506_RS06195 and F506_RS21965 and F506_RS12265 and F506_RS05835 and F506_RS03980 and F506_RS19625 and F506_RS08480 and F506_RS02665 and F506_RS05075

191. Glycerone phosphate phosphohydrolase (alkaline optimum), EC 3.1.3.1, 3.1.3.2
   H2O + Glycerone-phosphate → Phosphate + Glycerone  (cytosol)
   Genes: F506_RS12955 and F506_RS16925

192. glycerol-3-phosphate: acyl-coa acyltransferase (16:0), EC 2.3.1.15
   H+ + Glycerol-3-phosphate + Palmitoyl-CoA → CoA + 1-hexadecanoyl-sn-glycerol 3-phosphate  (cytosol)
   Genes: F506_RS07040 and F506_RS09315

193. palmitoyl-1-acylglycerol-3-phosphate O-acyltransferase, EC 2.3.1.51
   Palmitoyl-CoA + 1-hexadecanoyl-sn-glycerol 3-phosphate → CoA + 1,2-dihexadecanoyl-sn-glycerol 3-phosphate  (cytosol)
   Genes: F506_RS01180 and F506_RS06850

194. FACOAL170(ISO), EC 6.2.1.3
   ATP + CoA + fa11 → PPi + AMP + fa11coa  (cytosol)
   Genes: F506_RS12165 and F506_RS02120 and F506_RS02350 and F506_RS17580 and F506_RS00225

195. stearoyl-lipoteichoic acid synthesis (n=24), linked, N-acetylglucosamine substituted, EC 2.7.8.-
   24 UDP-N-acetylglucosamine + Stearoyllipoteichoic acid (n=24), linked, unsubstituted ⇌ 24 UDP + Stearoyllipoteichoic acid (n=24), linked, N-acetyl-D-glucosamine  (cytosol)
   Genes: F506_RS01320

196. FACOAL150(ISO), EC 6.2.1.3
   ATP + CoA + fa3 → PPi + AMP + fa3coa  (cytosol)
   Genes: F506_RS12165 and F506_RS02120 and F506_RS02350 and F506_RS17580 and F506_RS00225

197. Dihydrolipoamide:NAD+ oxidoreductase, EC 1.8.1.4
   NAD + Dihydrolipoamide ⇌ NADH + H+ + Lipoamide  (cytosol)
   Genes: F506_RS10835 or (F506_RS04000 and F506_RS08270)

198. isohexadecanoyl-lipoteichoic acid synthesis (n=24), linked, N-acetylglucosamine substituted, EC 2.7.8.-
   24 UDP-N-acetylglucosamine + Isohexadecanoyllipoteichoic acid (n=24), linked, unsubstituted ⇌ 24 UDP + Isohexadecanoyllipoteichoic acid (n=24), linked, N-acetyl-D-glucosamine  (cytosol)
   Genes: F506_RS01320

199. 8-methyl-trans-non-2-enoyl-ACP:NAD+ oxidoreductase (A-specific), EC 1.3.1.0
   NADH + H+ + 8-methyl-trans-non-2-enoyl-ACP → NAD + 8-methyl-nonanoyl-ACP  (cytosol)
   Genes: F506_RS18455

200. 8-methyl-nonanoyl-ACP:malonyl-[acyl-carrier-protein] C-acyltransferase (decarboxylating), EC 2.3.1.0
   Malonyl-acyl-carrierprotein- + 8-methyl-nonanoyl-ACP → CO2 + ACP + 10-methyl-3-oxo-undecanoyl-ACP  (cytosol)
   Genes: F506_RS09320 and F506_RS09340

201. 10-methyl-3-oxo-undecanoyl-ACP:NADP+ oxidoreductase, EC 1.1.1.0
   NADPH + H+ + 10-methyl-3-oxo-undecanoyl-ACP ⇌ NADP + 10-methyl-3-hydroxy-undecanoyl-ACP  (cytosol)
   Genes: F506_RS02655 and F506_RS11340 and F506_RS19005 and F506_RS05830 and F506_RS12330 and F506_RS09330 and F506_RS19170 and F506_RS22175 and F506_RS00055 and F506_RS03945 and F506_RS05075 and F506_RS01525 and F506_RS00960 and F506_RS19645 and F506_RS06185 and F506_RS00200 and F506_RS06155 and F506_RS04810 and F506_RS16025 and F506_RS06195 and F506_RS21965 and F506_RS05835 and F506_RS12265 and F506_RS03980 and F506_RS19625 and F506_RS08480 and F506_RS02665 and F506_RS07695

202. rxn04133
   H2O + 5-Hydroxyisourate → CO2 + H+ + Allantoin  (cytosol)

203. Acetamide amidohydrolase, EC 3.5.1.4
   H2O + Acetamide → NH3 + Acetate  (cytosol)
   Genes: F506_RS04845

204. myristoyl-lipoteichoic acid synthesis (n=24), linked, N-acetylglucosamine substituted, EC 2.7.8.-
   24 UDP-N-acetylglucosamine + Myristoyllipoteichoic acid (n=24), linked, unsubstituted ⇌ 24 UDP + Myristoyllipoteichoic acid (n=24), linked, N-acetyl-D-glucosamine  (cytosol)
   Genes: F506_RS01320

205. protein-dithiol:NADP+ oxidoreductase, EC 1.8.1.8
   NADP + Protein dithiol ⇌ NADPH + H+ + Protein disulfide  (cytosol)
   Genes: F506_RS21495

206. Cystathionine L-homocysteine-lyase (deaminating), EC 4.4.1.8
   H2O + Cystathionine → NH3 + Pyruvate + Homocysteine  (cytosol)
   Genes: F506_RS10715

207. 2-Acetolactate pyruvate-lyase (carboxylating), EC 2.2.1.6
   TPP + ALCTT ⇌ Pyruvate + 2-Hydroxyethyl-ThPP  (cytosol)
   Genes: F506_RS13950 and F506_RS13955

208. (S)-2-Aceto-2-hydroxybutanoate pyruvate-lyase (carboxylating), EC 2.2.1.6
   2-Oxobutyrate + 2-Hydroxyethyl-ThPP ⇌ TPP + 2-Aceto-2-hydroxybutanoate  (cytosol)
   Genes: F506_RS13950 and F506_RS13955

209. trans-Octodec-2-enoyl-ACP:NAD+ oxidoreductase (A-specific), EC 1.3.1.0
   NADH + H+ + trans-Octodec-2-enoyl-ACP → NAD + Octodecanoyl-ACP  (cytosol)
   Genes: F506_RS18455

210. 2-Methylpropanoyl-CoA:oxygen 2,3-oxidoreductase, EC 1.3.99.2
   O2 + 2 Isobutyryl-CoA → 2 H2O + 2 Methacrylyl-CoA  (cytosol)
   Genes: F506_RS05480 and F506_RS01530 and F506_RS01515

211. isotetradecanoyl-lipoteichoic acid synthesis (n=24), linked, N-acetylglucosamine substituted, EC 2.7.8.-
   24 UDP-N-acetylglucosamine + Isotetradecanoyllipoteichoic acid (n=24), linked, unsubstituted ⇌ 24 UDP + Isotetradecanoyllipoteichoic acid (n=24), linked, N-acetyl-D-glucosamine  (cytosol)
   Genes: F506_RS01320

212. dCMP deaminase (CMP), EC 3.5.4.12
   NH3 + UMP → H2O + CMP + H+  (cytosol)

213. menaquinone biosynthesis protein-related, EC 2.5.1.64, 4.1.1.71, 4.1.3.-
   2-Oxoglutarate + H+ + Isochorismate → CO2 + Pyruvate + SHCHC  (cytosol)

214. Adenosine 3',5'-bisphosphate 3'-phosphohydrolase, EC 3.1.3.7
   H2O + Adenosine 3-5-bisphosphate → Phosphate + AMP  (cytosol)

215. Methyltransferase, EC 2.1.1.-
   S-Adenosyl-L-methionine + Tetrahydropteroyltri-L-glutamate → S-Adenosyl-homocysteine + H+ + 5-Methyltetrahydropteroyltri-L-glutamate  (cytosol)
   Genes: F506_RS16480 and F506_RS16335

216. peptide-methionine:thioredoxin-disulfide S-oxidoreductase, EC 1.8.4.12
   H2O + trdox + Peptide-L-methionine ⇌ trdrd + Peptide-L-methionine (R)-S-oxide  (cytosol)
   Genes: F506_RS12295

217. hydrogen peroxide reductase (thioredoxin), EC 1.11.1.-
   H2O2 + trdrd → 2 H2O + trdox  (cytosol)
   Genes: F506_RS07095

218. Spermidine synthase
   S-Adenosyl-L-methionine + Putrescine → CO2 + 5-Methylthioadenosine + Spermidine  (cytosol)

219. S-Adenosyl-L-methionine hydrolase, EC 3.3.1.2
   H+ + 5-Methylthioadenosine + L-Homoserine → H2O + S-Adenosyl-L-methionine  (cytosol)